# Peptidoglycan biosynthesis - Burkholderia cenocepacia DWS 37E-2
KEGG pathway bcew00550
Organism: Burkholderia cenocepacia DWS 37E-2 (Prokaryotes > Bacteria > Betaproteobacteria > Burkholderia)
Genes are placed on KEGG's reference pathway by orthology. The organism may not use every step.
Only part of this genome's gene assignments is listed here.
Class: Metabolism > Glycan biosynthesis and metabolism

[Reactions]
- UDP-N-acetyl-alpha-D-glucosamine => UDP-N-acetyl-3-(1-carboxyvinyl)-D-glucosamine. Phosphoenolpyruvate + UDP-N-acetyl-alpha-D-glucosamine <=> UDP-N-acetyl-3-(1-carboxyvinyl)-D-glucosamine + Orthophosphate (R00660, EC 2.5.1.7). Catalysed by UDP-N-acetylglucosamine 1-carboxyvinyltransferase: murA (DM40_1140), DM40_4384.
- UDP-N-acetyl-3-(1-carboxyvinyl)-D-glucosamine => UDP-N-acetylmuramate. UDP-N-acetylmuramate + NAD+ <=> UDP-N-acetyl-3-(1-carboxyvinyl)-D-glucosamine + NADH + H+ (R03191, EC 1.3.1.98). Catalysed by UDP-N-acetylmuramate dehydrogenase: murB (DM40_189).
- UDP-N-acetylmuramate => UDP-N-acetylmuramoyl-L-alanine. ATP + UDP-N-acetylmuramate + L-Alanine <=> ADP + Orthophosphate + UDP-N-acetylmuramoyl-L-alanine (R03193, EC 6.3.2.8). Catalysed by UDP-N-acetylmuramate--alanine ligase: murC (DM40_1267).
- UDP-N-acetylmuramoyl-L-alanine => UDP-N-acetylmuramoyl-L-alanyl-D-glutamate. ATP + UDP-N-acetylmuramoyl-L-alanine + D-Glutamate <=> ADP + Orthophosphate + UDP-N-acetylmuramoyl-L-alanyl-D-glutamate (R02783, EC 6.3.2.9). Catalysed by UDP-N-acetylmuramoylalanine--D-glutamate ligase: murD (DM40_1264).
- UDP-N-acetylmuramoyl-L-alanyl-gamma-D-glutamyl-L-lysine + D-Alanyl-D-alanine => UDPMurNAc(oyl-L-Ala-D-gamma-Glu-L-Lys-D-Ala-D-Ala). ATP + UDP-N-acetylmuramoyl-L-alanyl-gamma-D-glutamyl-L-lysine + D-Alanyl-D-alanine <=> ADP + Orthophosphate + UDPMurNAc(oyl-L-Ala-D-gamma-Glu-L-Lys-D-Ala-D-Ala) (R04573, EC 6.3.2.10). Catalysed by UDP-N-acetylmuramoyl-tripeptide--D-alanyl-D-alanine ligase: murF (DM40_1262).
- UDPMurNAc(oyl-L-Ala-D-gamma-Glu-L-Lys-D-Ala-D-Ala) + di-trans,poly-cis-Undecaprenyl phosphate => MurAc(oyl-L-Ala-D-gamma-Glu-L-Lys-D-Ala-D-Ala)-diphospho-undecaprenol. UDPMurNAc(oyl-L-Ala-D-gamma-Glu-L-Lys-D-Ala-D-Ala) + di-trans,poly-cis-Undecaprenyl phosphate <=> UMP + MurAc(oyl-L-Ala-D-gamma-Glu-L-Lys-D-Ala-D-Ala)-diphospho-undecaprenol (R05629, EC 2.7.8.13). Catalysed by phospho-N-acetylmuramoyl-pentapeptide-transferase: mraY (DM40_1263).
- MurAc(oyl-L-Ala-D-gamma-Glu-L-Lys-D-Ala-D-Ala)-diphospho-undecaprenol => Undecaprenyl-diphospho-N-acetylmuramoyl-(N-acetylglucosamine)-L-alanyl-gamma-D-glutamyl-L-lysyl-D-alanyl-D-alanine. MurAc(oyl-L-Ala-D-gamma-Glu-L-Lys-D-Ala-D-Ala)-diphospho-undecaprenol + UDP-N-acetyl-alpha-D-glucosamine <=> Undecaprenyl-diphospho-N-acetylmuramoyl-(N-acetylglucosamine)-L-alanyl-gamma-D-glutamyl-L-lysyl-D-alanyl-D-alanine + UDP (R05662, EC 2.4.1.227). Catalysed by UDP-N-acetylglucosamine--N-acetylmuramyl-(pentapeptide) pyrophosphoryl-undecaprenol N-acetylglucosamine transferase: murG (DM40_1266).
- UDP-N-acetylmuramoyl-L-alanyl-D-glutamate => UDP-N-acetylmuramoyl-L-alanyl-gamma-D-glutamyl-meso-2,6-diaminopimelate. ATP + UDP-N-acetylmuramoyl-L-alanyl-D-glutamate + meso-2,6-Diaminoheptanedioate <=> ADP + Orthophosphate + UDP-N-acetylmuramoyl-L-alanyl-gamma-D-glutamyl-meso-2,6-diaminopimelate (R02788, EC 6.3.2.13). Catalysed by UDP-N-acetylmuramoyl-L-alanyl-D-glutamate--2,6-diaminopimelate ligase: murE (DM40_1261).
- UDP-N-acetylmuramoyl-L-alanyl-gamma-D-glutamyl-meso-2,6-diaminopimelate + D-Alanyl-D-alanine => UDP-N-acetylmuramoyl-L-alanyl-D-glutamyl-6-carboxy-L-lysyl-D-alanyl-D-alanine. ATP + UDP-N-acetylmuramoyl-L-alanyl-gamma-D-glutamyl-meso-2,6-diaminopimelate + D-Alanyl-D-alanine <=> ADP + Orthophosphate + UDP-N-acetylmuramoyl-L-alanyl-D-glutamyl-6-carboxy-L-lysyl-D-alanyl-D-alanine (R04617, EC 6.3.2.10). Catalysed by UDP-N-acetylmuramoyl-tripeptide--D-alanyl-D-alanine ligase: murF.
- UDP-N-acetylmuramoyl-L-alanyl-D-glutamyl-6-carboxy-L-lysyl-D-alanyl-D-alanine + di-trans,poly-cis-Undecaprenyl phosphate => Undecaprenyl-diphospho-N-acetylmuramoyl-L-alanyl-D-glutamyl-meso-2,6-diaminopimeloyl-D-alanyl-D-alanine. UDP-N-acetylmuramoyl-L-alanyl-D-glutamyl-6-carboxy-L-lysyl-D-alanyl-D-alanine + di-trans,poly-cis-Undecaprenyl phosphate <=> UMP + Undecaprenyl-diphospho-N-acetylmuramoyl-L-alanyl-D-glutamyl-meso-2,6-diaminopimeloyl-D-alanyl-D-alanine (R05630, EC 2.7.8.13). Catalysed by phospho-N-acetylmuramoyl-pentapeptide-transferase: mraY.
- Undecaprenyl-diphospho-N-acetylmuramoyl-L-alanyl-D-glutamyl-meso-2,6-diaminopimeloyl-D-alanyl-D-alanine => Undecaprenyl-diphospho-N-acetylmuramoyl-(N-acetylglucosamine)-L-alanyl-D-glutamyl-meso-2,6-diaminopimeloyl-D-alanyl-D-alanine. Undecaprenyl-diphospho-N-acetylmuramoyl-L-alanyl-D-glutamyl-meso-2,6-diaminopimeloyl-D-alanyl-D-alanine + UDP-N-acetyl-alpha-D-glucosamine <=> Undecaprenyl-diphospho-N-acetylmuramoyl-(N-acetylglucosamine)-L-alanyl-D-glutamyl-meso-2,6-diaminopimeloyl-D-alanyl-D-alanine + UDP (R05032, EC 2.4.1.227). Catalysed by UDP-N-acetylglucosamine--N-acetylmuramyl-(pentapeptide) pyrophosphoryl-undecaprenol N-acetylglucosamine transferase: murG.
- UDP-N-acetyl-3-(1-carboxyvinyl)-D-glucosamine => UDP-N-acetylmuramate. UDP-N-acetylmuramate + NADP+ <=> UDP-N-acetyl-3-(1-carboxyvinyl)-D-glucosamine + NADPH + H+ (R03192, EC 1.3.1.98). Catalysed by UDP-N-acetylmuramate dehydrogenase: murB.
- D-Alanine <=> D-Alanyl-D-alanine. ATP + 2 D-Alanine <=> ADP + Orthophosphate + D-Alanyl-D-alanine (R01150, EC 6.3.2.4). Catalysed by D-alanine-D-alanine ligase: DM40_1268.
- trans,trans-Farnesyl diphosphate => di-trans,poly-cis-Undecaprenyl diphosphate. trans,trans-Farnesyl diphosphate + 8 Isopentenyl diphosphate <=> di-trans,poly-cis-Undecaprenyl diphosphate + 8 Diphosphate (R06447, EC 2.5.1.31). Catalysed by undecaprenyl diphosphate synthase: uppS (DM40_2652).
- di-trans,poly-cis-Undecaprenyl diphosphate => di-trans,poly-cis-Undecaprenyl phosphate. di-trans,poly-cis-Undecaprenyl diphosphate + H2O <=> di-trans,poly-cis-Undecaprenyl phosphate + Orthophosphate (R05627, EC 3.6.1.27). Catalysed by undecaprenyl-diphosphatase: uppP (DM40_1585), DM40_1977; undecaprenyl-diphosphatase: DM40_3429.

[Other genes on the map]
- DM40_1260: penicillin binding transpeptidase domain protein [K03587; EC 3.4.16.4]
- DM40_4251: penicillin binding transpeptidase domain protein [K03587; EC 3.4.16.4]
- ftsW (DM40_1265): cell division protein FtsW [K03588; EC 2.4.99.28]
- mtgA (DM40_1318): monofunctional biosynthetic peptidoglycan transglycosylase [K03814; EC 2.4.99.28]
- DM40_1106: penicillin-binding , 1A family protein [K05366; EC 2.4.99.28, 3.4.16.4]
- DM40_2602: penicillin-binding , 1A family protein [K05366; EC 2.4.99.28, 3.4.16.4]
- DM40_3113: penicillin binding transpeptidase domain protein [K05366; EC 2.4.99.28, 3.4.16.4]
- DM40_3236: penicillin-binding , 1A family protein [K05366; EC 2.4.99.28, 3.4.16.4]
- DM40_4355: penicillin binding transpeptidase domain protein [K05366; EC 2.4.99.28, 3.4.16.4]
- pbpC (DM40_4563): penicillin-binding protein 1C [K05367; EC 2.4.99.28]
- mrdA (DM40_714): penicillin-binding protein 2 [K05515; EC 3.4.16.4]
- mrdB (DM40_715): rod shape-determining protein RodA [K05837; EC 2.4.99.28]
- DM40_493: D-alanyl-D-alanine carboxypeptidase family protein [K07258; EC 3.4.16.4]
- dacB (DM40_250): D-alanyl-D-alanine carboxypeptidase\/D-alanyl-D-alanine-endopeptidase [K07259; EC 3.4.16.4, 3.4.21.-]
